One subsystem of AGORA 1.03 Eubacterium eligens ATCC 27750, a genome-scale metabolic model of Eubacterium eligens ATCC 27750: 14 reactions and 8 genes.

1. DCMP Deaminase, EC 3.5.4.12
   dCMP + H2O + H+ <-> dUMP + Ammonium  (cytosol)
   Genes: g.1895.peg.555

2. 5-Nucleotidase (dUMP), EC 3.1.3.5, 3.1.3.89
   dUMP + H2O -> Deoxyuridine + phosphate  (cytosol)

3. dCTP aminohydrolase (dUMP-forming)
   dCTP + 2 H2O -> dUMP + Ammonium + Diphosphate  (cytosol)
   Genes: g.1895.peg.2203

4. Deoxycytidine Deaminase, EC 3.5.4.5
   Deoxycytidine + H2O + H+ -> Deoxyuridine + Ammonium  (cytosol)
   Genes: g.1895.peg.2203 or g.1895.peg.1983

5. DUTP Diphosphatase, EC 3.6.1.-, 3.6.1.23, 3.6.1.9
   dUTP + H2O -> dUMP + H+ + Diphosphate  (cytosol)
   Genes: g.1895.peg.1288 or g.1895.peg.2045

6. 5-Nucleotidase (CMP), EC 3.1.3.5, 3.1.3.91
   CMP + H2O -> Cytidine + phosphate  (cytosol)

7. Cytidine Deaminase, EC 3.5.4.5
   Cytidine + H2O + H+ -> Ammonium + Uridine  (cytosol)
   Genes: g.1895.peg.2203 or g.1895.peg.1983

8. Pyrimidine-Nucleoside Phosphorylase (Uracil), EC 2.4.2.2, 2.4.2.3
   phosphate + Uridine <-> alpha-D-Ribose 1-phosphate + uracil  (cytosol)
   Genes: g.1895.peg.777

9. pyrimidine nucleoside phosphorylase cytosine
   cytosine + alpha-D-Ribose 1-phosphate <-> Cytidine + phosphate  (cytosol)
   Genes: g.1895.peg.777

10. 5-Nucleotidase (dTMP), EC 3.1.3.35, 3.1.3.5, 3.1.3.89
   dTMP + H2O -> phosphate + Thymidine  (cytosol)

11. P1,P4-Bis(5-nucleosyl)-tetraphosphate nucleotidohydrolase
   H2O + P1,P4-Bis(5-uridyl) tetraphosphate; UppppU <-> 2 H+ + UMP + UTP  (cytosol)
   Genes: g.1895.peg.2183

12. 5-Nucleotidase (UMP), EC 3.1.3.5
   H2O + UMP -> phosphate + Uridine  (cytosol)

13. 5, 6-Dihydrouracil:NAD+ Oxidoreductase
   5,6-dihydrouracil + NAD+ -> H+ + NADH + uracil  (cytosol)
   Genes: g.1895.peg.2446

14. 5, 6-Dihydrothymine:NAD+ Oxidoreductase, EC 1.3.1.1
   H+ + NADH + Thymine -> 5,6-dihydrothymine + NAD+  (cytosol)
   Genes: g.1895.peg.2446

Genes: g.1895.peg.2203, g.1895.peg.1983, g.1895.peg.555, g.1895.peg.1288, g.1895.peg.2045, g.1895.peg.777, g.1895.peg.2183, g.1895.peg.2446

Subsystem: Pyrimidine catabolism